Palmitate Biosynthesis 2 (SMP0562051)

Organism: Escherichia coli O6:H1 (strain CFT073 / ATCC 700928 / UPEC)
Category: Metabolite Pathway / Metabolic

Summary:
Palmitate is synthesized by stepwise condensation of C2 units to a growing acyl chain. Each elongation cycle results in the addition of two carbons to the acyl chain, and consists of four separate reactions. The pathway starts with acetyl-CoA interacting with hydrogen carbonate through an ATP driven acetyl-CoA carboxylase resulting in a phosphate, an ADP , a hydrogen ion and a malonyl-CoA. The latter compound interacts with a holo-[acp] through a malonyl-CoA-ACP transacylase resulting in a CoA and a malonyl-[acp]. This compound interacts with hydrogen ion, acetyl-CoA through a KASIII resulting in a CoA, carbon dioxide and an acetoacetyl-[acp]. The latter compound interacts with a hydrogen ion through a NADPH driven 3-oxoacyl-[acyl-carrier-protein] reductase resulting in an NADP and a (R) 3-Hydroxybutanoyl-[acp](1). This compound is then dehydrated by a 3-hydroxyacyl-[acyl-carrier-protein] dehydratase resulting in the release of water and a crotonyl-[acp](2). The crotonyl-[acp] interacts with a hydrogen ion through a NADH enoyl-[acyl-carrier-protein] reductase(NAD) resulting in NAD and a butyryl-[acp](3). The butyryl-[acp] interacts with a hydrogen ion, a malonyl-[acp] through a KASI resulting in a holo-[acp],carbon dioxide and a 3-oxo-hexanoyl-[acp](4). The 3-oxo-hexanoyl-[acp] interacts with a hydrogen ion through a NADPH driven 3-oxoacyl-[acyl-carrier-protein] reductase resulting in an NADP and a (R) 3-Hydroxyhexanoyl-[acp](1). This compound is then dehydrated by a 3-hydroxyacyl-[acyl-carrier-protein] dehydratase resulting in the release of water and a trans hex-2-enoyl-[acp](2). The trans hex-2-enoyl-[acp] interacts with a hydrogen ion through a NADH enoyl-[acyl-carrier-protein] reductase(NAD) resulting in NAD and a hexanoyl-[acp](3). The hexanoyl-[acp] interacts with a hydrogen ion, a malonyl-[acp] through a KASI resulting in a holo-[acp],carbon dioxide and a 3-oxo-octanoyl-[acp](4). The 3-oxo-octanoyl-[acp] interacts with a hydrogen ion through a NADPH driven 3-oxoacyl-[acyl-carrier-protein] reductase resulting in an NADP and a (R) 3-Hydroxyoctanoyl-[acp](1). This compound is then dehydrated by a 3-hydroxyacyl-[acyl-carrier-protein] dehydratase resulting in the release of water and a trans oct-2-enoyl-[acp](2). The trans oct-2-enoyl-[acp] interacts with a hydrogen ion through a NADH enoyl-[acyl-carrier-protein] reductase(NAD) resulting in NAD and a octanoyl-[acp](3). The octanoyl-[acp] interacts with a hydrogen ion, a malonyl-[acp] through a KASI resulting in a holo-[acp],carbon dioxide and a 3-oxo-decanoyl-[acp](4). The 3-oxo-decanoyl-[acp] interacts with a hydrogen ion through a NADPH driven 3-oxoacyl-[acyl-carrier-protein] reductase resulting in an NADP and a (R) 3-Hydroxydecanoyl-[acp](1). This compound is then dehydrated by a 3-hydroxyacyl-[acyl-carrier-protein] dehydratase resulting in the release of water and a trans-delta2-decenoyl-[acp](2). The a trans-delta2-decenoyl-[acp] interacts with a hydrogen ion through a NADH enoyl-[acyl-carrier-protein] reductase(NAD) resulting in NAD and a decanoyl-[acp](3). The decanoyl-[acp] interacts with a malonyl-[acp] through a KASI resulting in a holo-[acp],carbon dioxide and a 3-oxo-dodecanoyl-[acp](4). The 3-oxo-dodecanoyl-[acp ]interacts with a hydrogen ion through a NADPH driven 3-oxoacyl-[acyl-carrier-protein] reductase resulting in an NADP and a (R) 3-Hydroxydodecanoyl-[acp](1). This compound is then dehydrated by a 3-hydroxyacyl-[acyl-carrier-protein] dehydratase resulting in the release of water and a trans dodec-2-enoyl-[acp](2). The trans dodec-2-enoyl-[acp] interacts with a hydrogen ion through a NADH enoyl-[acyl-carrier-protein] reductase(NAD) resulting in NAD and a dodecanoyl-[acp](3). This compound can either react with water spontaneously resulting in a hydrogen ion, a holo-[acp] and a dodecanoic acid or it interacts with a hydrogen ion, a malonyl-[acp] through a KASI resulting in a holo-[acp],carbon dioxide and a 3-oxo-myristoyl-[acp](4). The 3-oxo-myristoyl-[acp] interacts with a hydrogen ion through a NADPH driven 3-oxoacyl-[acyl-carrier-protein] reductase resulting in an NADP and a (3R) 3-Hydroxymyristoyl-[acp](1). This compound is then dehydrated by a 3-hydroxyacyl-[acyl-carrier-protein] dehydratase resulting in the release of water and a trans tetradec-2-enoyl-[acp](2). This compound interacts with a hydrogen ion, through a NADH-driven KASI resulting in a NAD and a myristoyl-[acp]. Myristoyl-[acp] with a hydrogen ion, a malonyl-[acp] through a KASI resulting in a holo-[acp],carbon dioxide and a 3-oxo-palmitoyl-[acp](4). The 3-oxo-palmitoyl-[acp] interacts with a hydrogen ion through a NADPH driven 3-oxoacyl-[acyl-carrier-protein] reductase resulting in an NADP and a (3R) 3-Hydroxypalmitoyl-[acp](1). This compound is then dehydrated by a 3-hydroxyacyl-[acyl-carrier-protein] dehydratase resulting in the release of water and a trans hexadecenoyl-[acp](2). The trans hexadecenoyl-[acp] interacts with a hydrogen ion through a NADH enoyl-[acyl-carrier-protein] reductase(NAD) resulting in NAD and a palmitoyl-[acp](3). Palmitoyl then reacts with water spontaneously resulting in a hydrogen ion, a holo-[acp] and palmitic acid. No integral membrane protein required for long chain fatty acid uptake has been identified in E. coli. The transport of long chain fatty acids across the cytoplasmic membrane is dependent on fatty acyl-CoA synthetase. An energised membrane is necessary for fatty acid transport and it has been suggested that uncharged fatty acids flip across the inner membrane by diffusion.

References:
PMID 1355089, PMID 9339543, PMID 9278503, PMID 3040739